Methane metabolism in Bifidobacteriaceae bacterium NR043
Subsystem of 2676753.3 (emmamglass/bacterialvaginosis_interactions), a genome-scale metabolic model of Bifidobacteriaceae bacterium NR043. It holds 3 reactions and 3 genes.
The model file names no subsystems; reactions are grouped by the subsystem or pathway that their identifiers have in BiGG, VMH, KEGG or MetaCyc, so a group may be only a fragment of its pathway.
The model names genes by KEGG entries, such as gva:HMPREF0424_0114. These are probably homologs, not this organism's own genes.

reaction | equation | compartment | EC | gene rule | PMID
rxn31335_c: Fructose-Bisphosphate Aldolase, Putative | Glyceraldehyde3-phosphate + Glycerone-phosphate <-> D-fructose-1,6-bisphosphate | cytosol | 4.1.2.13 | gva:HMPREF0424_0114 | -
rxn33380_c: carbon-monoxide,water:ferredoxin oxidoreductase | Reducedferredoxin + CO2 + 3 H+ <-> CO + Oxidizedferredoxin + H2O | cytosol | 1.2.7.4 | cthm:CFE_0172 | -
rxn15964_c: 5,10-methylenetetrahydromethanopterin:glycine hydroxymethyltransferase | H4MPT + L-Serine <-> 5,10-Methylenetetrahydromethanopterin + H2O + Glycine | cytosol | 2.1.2.-, 2.1.2.1 | emt:CPZ25_004365 | -